One subsystem of Saha2011- Genome-scale metabolic network of Zea mays (iRS1563) (LucianaMartins26/DielModels), a genome-scale metabolic model of Zea mays: 70 reactions and 50 genes.
The model file names no subsystems; reactions are grouped by the subsystem or pathway that their identifiers have in BiGG, VMH, KEGG or MetaCyc, so a group may be only a fragment of its pathway.

reaction | equation | compartment | EC | gene rule | PMID
Acetyl-CoA:carbon-dioxide ligase (ADP-forming) | ATP Day + Acetyl-CoA Day + HCO3- Day -> ADP Day + Orthophosphate Day + 2 H+ Day + Malonyl-CoA Day | periplasm Day | - | LOC100282573 [GRMZM2G152888] | -
Acyl-[acyl-carrier-protein]:malonyl-[acyl-carrier-protein] C-acyltransferase (decarboxylating) | H+ Day + Malonyl-[acyl-carrier protein] Day + Acetyl-[acyl-carrier protein] Day -> CO2 Day + Acyl-carrier protein Day + Acetoacetyl-[acp] Day | periplasm Day | - | LOC100285552 [GRMZM2G466281] | -
acetyl-CoA:[acyl-carrier-protein] S-acetyltransferase | Acetyl-CoA Day + Acyl-carrier protein Day <-> CoA Day + Acetyl-[acyl-carrier protein] Day | periplasm Day | - | - | -
dodecanoyl-[acyl-carrier-protein]:malonyl-[acyl-carrier-protein] C-acyltransferase (decarboxylating) | H+ Day + Malonyl-[acyl-carrier protein] Day + Dodecanoyl-[acyl-carrier protein] Day -> CO2 Day + Acyl-carrier protein Day + 3-Oxotetradecanoyl-[acp] Day | periplasm Day | - | AC214350.3_FG007 [AC214350_DOT_3_FG007] | -
butyryl-[acyl-carrier protein]:malonyl-[acyl-carrier-protein] C-acyltransferase (decarboxylating) | 18 H+ Day + 4 Malonyl-[acyl-carrier protein] Day + 15 Butyryl-[acp] Day -> 4 CO2 Day + 15 Acyl-carrier protein Day + 4 3-Oxohexanoyl-[acp] Day | periplasm Day | - | (IVR1 [GRMZM2G394450] and IVR1 [GRMZM2G394450]) or LOC541678 [GRMZM2G123633] or LOC541678 [GRMZM2G123633] | -
hexanoyl-[acyl-carrier protein]:malonyl-[acyl-carrier-protein] C-acyltransferase (decarboxylating) | H+ Day + Malonyl-[acyl-carrier protein] Day + Hexanoyl-[acp] Day -> CO2 Day + Acyl-carrier protein Day + 3-Oxooctanoyl-[acp] Day | periplasm Day | - | LOC100285328 [GRMZM2G154621] and LOC100216580 [GRMZM2G376074] and LOC103651156 [GRMZM2G071441] and LOC100193497 [GRMZM2G147667] and LOC103646933 [GRMZM2G451357] and LOC100384307 [GRMZM2G106222] and LOC103650275 [GRMZM2G164418] and LOC103637980 [GRMZM2G016323] and LOC100194291 [GRMZM2G072146] and LOC100304268 [GRMZM2G049568] and LOC100274352 [GRMZM2G113821] and GRMZM2G036186 and LOC103638427 [GRMZM2G009655] and LOC100284313 [GRMZM2G173119] and LOC103638897 [GRMZM2G447056] | -
Octanoyl-[acyl-carrier protein]:malonyl-[acyl-carrier-protein] C-acyltransferase (decarboxylating) | H+ Day + Malonyl-[acyl-carrier protein] Day + Octanoyl-[acp] Day -> CO2 Day + Acyl-carrier protein Day + 3-Oxodecanoyl-[acp] Day | periplasm Day | - | - | -
Decanoyl-[acyl-carrier protein]:malonyl-[acyl-carrier-protein] C-acyltransferase (decarboxylating) | H+ Day + Malonyl-[acyl-carrier protein] Day + Decanoyl-[acp] Day -> CO2 Day + Acyl-carrier protein Day + 3-Oxododecanoyl-[acp] Day | periplasm Day | - | LOC100273311 [GRMZM2G094712] or LOC100273311 [GRMZM2G094712] | -
Tetradecanoyl-[acyl-carrier protein]:malonyl-[acyl-carrier-protein] C-acyltransferase (decarboxylating) | H+ Day + Malonyl-[acyl-carrier protein] Day + Tetradecanoyl-[acp] Day -> CO2 Day + Acyl-carrier protein Day + 3-Oxohexadecanoyl-[acp] Day | periplasm Day | - | - | -
Hexadecanoyl-[acyl-carrier protein]:malonyl-CoA C-acyltransferase(decarboxylating, oxoacyl- and enoyl-reducing) | NAD+ Day + Hexadecanoyl-[acp] Day <-> NADH Day + H+ Day + trans-Hexadec-2-enoyl-[acp] Day | periplasm Day | - | LOC100284739 [GRMZM2G322953] | -
Palmitate:CoA ligase (AMP-forming) | ATP Day + CoA Day + Hexadecanoic acid Day <-> Diphosphate Day + AMP Day + H+ Day + Palmitoyl-CoA Day | peroxisome Day | - | (AC197705.4_FG001 [AC197705_DOT_4_FG001] and AC197705.4_FG001 [AC197705_DOT_4_FG001]) or (AC197705.4_FG001 [AC197705_DOT_4_FG001] and LOC103634444 [GRMZM2G434792]) | -
(3R)-3-Hydroxybutanoyl-[acyl-carrier-protein] hydro-lyase | (R)-3-Hydroxyhexanoyl-[acp] Day <-> H2O Day + trans-Hex-2-enoyl-[acp] Day | cytoplasm Day | - | LOC100191326 [GRMZM2G004590] or LOC100191326 [GRMZM2G004590] | -
(3R)-3-Hydroxybutanoyl-[acyl-carrier-protein] hydro-lyase | (R)-3-Hydroxyhexanoyl-[acp] Day <-> H2O Day + trans-Hex-2-enoyl-[acp] Day | periplasm Day | - | LOC100191894 [GRMZM2G014376] | -
fatty-acyl-ACP hydrolase | H2O Day + Octanoyl-[acp] Day -> H+ Day + Acyl-carrier protein Day + Octanoic acid Day | cytoplasm Day | - | LOC541682 [GRMZM2G122810] | -
Oleoyl-[acyl-carrier protein] hydrolase | H+ Day + Acyl-carrier protein Day + Hexadecanoic acid Day -> H2O Day + Hexadecanoyl-[acp] Day | cytoplasm Day | - | lox9 [GRMZM2G017616] or lox3 [GRMZM2G109130] or lox9 [GRMZM2G017616] or lox9 [GRMZM2G017616] or lox3 [GRMZM2G109130] or lox11 [GRMZM2G009479] | -
Hexadecanoyl-[acyl-carrier protein]:malonyl-CoA C-acyltransferase(decarboxylating, oxoacyl- and enoyl-reducing) | NAD+ Day + Hexadecanoyl-[acp] Day <-> NADH Day + H+ Day + trans-Hexadec-2-enoyl-[acp] Day | cytoplasm Day | - | LOC103647427 [GRMZM2G127717] or LOC100285548 [GRMZM2G443985] or LOC100285548 [GRMZM2G443985] or LOC100285548 [GRMZM2G443985] or LOC100192478 [GRMZM2G080375] | -
rxn07579 | NADH Day + H+ Day + (2E)-Octadecenoyl-[acp] Day <-> NAD+ Day + Octadecanoyl-[acyl-carrier protein] Day | cytoplasm Day | - | LOC100282733 [GRMZM2G019437] | -
Acyl-[acyl-carrier-protein],hydrogen-donor:oxygen oxidoreductase | Oxygen Day + Hydrogen-donor Day + Octadecanoyl-[acyl-carrier protein] Day <-> 2 H2O Day + Hydrogen-acceptor Day + Oleoyl-[acyl-carrier protein] Day | cytoplasm Day | - | GRMZM2G061023 | -
Oleoyl-[acyl-carrier-protein] hydrolase | H2O Day + Oleoyl-[acyl-carrier protein] Day <-> H+ Day + Acyl-carrier protein Day + (9Z)-Octadecenoic acid Day | cytoplasm Day | - | LOC100127010 [GRMZM2G345717] or LOC100127010 [GRMZM2G345717] | -
dodecanoyl-[acyl-carrier-protein]:malonyl-[acyl-carrier-protein] C-acyltransferase (decarboxylating) | H+ Day + Malonyl-[acyl-carrier protein] Day + Dodecanoyl-[acyl-carrier protein] Day -> CO2 Day + Acyl-carrier protein Day + 3-Oxotetradecanoyl-[acp] Day | cytoplasm Day | - | LOC103627785 [GRMZM2G069298] and LOC103627785 [GRMZM2G069298] | -
acetyl-CoA:[acyl-carrier-protein] S-acetyltransferase | Acetyl-CoA Day + Acyl-carrier protein Day <-> CoA Day + Acetyl-[acyl-carrier protein] Day | cytoplasm Day | - | LOC100194128 [GRMZM2G081682] | -
Malonyl-CoA:[acyl-carrier-protein] S-malonyltransferase | Malonyl-CoA Day + Acyl-carrier protein Day -> CoA Day + Malonyl-[acyl-carrier protein] Day | cytoplasm Day | - | - | -
butyryl-[acyl-carrier protein]:malonyl-[acyl-carrier-protein] C-acyltransferase (decarboxylating) | 18 H+ Day + 4 Malonyl-[acyl-carrier protein] Day + 15 Butyryl-[acp] Day -> 4 CO2 Day + 15 Acyl-carrier protein Day + 4 3-Oxohexanoyl-[acp] Day | cytoplasm Day | - | - | -
hexanoyl-[acyl-carrier protein]:malonyl-[acyl-carrier-protein] C-acyltransferase (decarboxylating) | H+ Day + Malonyl-[acyl-carrier protein] Day + Hexanoyl-[acp] Day -> CO2 Day + Acyl-carrier protein Day + 3-Oxooctanoyl-[acp] Day | cytoplasm Day | - | - | -
Octanoyl-[acyl-carrier protein]:malonyl-[acyl-carrier-protein] C-acyltransferase (decarboxylating) | H+ Day + Malonyl-[acyl-carrier protein] Day + Octanoyl-[acp] Day -> CO2 Day + Acyl-carrier protein Day + 3-Oxodecanoyl-[acp] Day | cytoplasm Day | - | LOC100285328 [GRMZM2G154621] and LOC100216580 [GRMZM2G376074] and LOC103651156 [GRMZM2G071441] and LOC100193497 [GRMZM2G147667] and LOC103646933 [GRMZM2G451357] and LOC100384307 [GRMZM2G106222] and LOC103650275 [GRMZM2G164418] and LOC103637980 [GRMZM2G016323] and LOC100194291 [GRMZM2G072146] and LOC100304268 [GRMZM2G049568] and LOC100274352 [GRMZM2G113821] and GRMZM2G036186 and LOC103638427 [GRMZM2G009655] and LOC100284313 [GRMZM2G173119] and LOC103638897 [GRMZM2G447056] | -
Decanoyl-[acyl-carrier protein]:malonyl-[acyl-carrier-protein] C-acyltransferase (decarboxylating) | H+ Day + Malonyl-[acyl-carrier protein] Day + Decanoyl-[acp] Day -> CO2 Day + Acyl-carrier protein Day + 3-Oxododecanoyl-[acp] Day | cytoplasm Day | - | LOC100274212 [GRMZM2G173413] | -
Tetradecanoyl-[acyl-carrier protein]:malonyl-[acyl-carrier-protein] C-acyltransferase (decarboxylating) | H+ Day + Malonyl-[acyl-carrier protein] Day + Tetradecanoyl-[acp] Day -> CO2 Day + Acyl-carrier protein Day + 3-Oxohexadecanoyl-[acp] Day | cytoplasm Day | - | LOC100280082 [GRMZM2G152179] | -
3oxoacyl-acp synthase (c18:0) | H+ Day + Malonyl-[acyl-carrier protein] Day + Hexadecanoyl-[acp] Day -> CO2 Day + Acyl-carrier protein Day + 3-Oxostearoyl-[acp] Day | cytoplasm Day | - | GRMZM2G110175 or GRMZM2G110175 | -
3oxoacyl-acp reductase (c18:0) | NADPH Day + H+ Day + 3-Oxostearoyl-[acp] Day -> NADP+ Day + 3-Hydroxyoctadecanoyl-[acp] Day | cytoplasm Day | - | LOC542107 [GRMZM2G086845] or LOC100193286 [GRMZM2G072091] or (LOC542107 [GRMZM2G086845] and LOC100193286 [GRMZM2G072091] and LOC100193286 [GRMZM2G072091]) or LOC542107 [GRMZM2G086845] or LOC542108 [GRMZM2G051677] or LOC100170246 [GRMZM2G432801] or LOC100170246 [GRMZM2G432801] or LOC100170246 [GRMZM2G432801] or LOC100279587 [GRMZM2G171373] | -
3hydroxyacyl-acp dehydratase (c18:0) | 3-Hydroxyoctadecanoyl-[acp] Day -> H2O Day + (2E)-Octadecenoyl-[acp] Day | cytoplasm Day | - | (IVR1 [GRMZM2G394450] and IVR1 [GRMZM2G394450]) or LOC541678 [GRMZM2G123633] or LOC541678 [GRMZM2G123633] | -
fatty-acyl-ACP hydrolase | H2O Day + Octadecanoyl-[acyl-carrier protein] Day -> H+ Day + Acyl-carrier protein Day + Octadecanoic acid Day | cytoplasm Day | - | GRMZM2G090087 | -
rxn12017 | Oxygen Day + Hydrogen-donor Day + Hexadecanoyl-[acp] Day -> 2 H2O Day + Hydrogen-acceptor Day + Hexadecenoyl-[acyl-carrier protein] Day | cytoplasm Day | - | LOC100384514 [GRMZM2G014069] | -
rxn11699 | H2O Day + Hexadecenoyl-[acyl-carrier protein] Day -> H+ Day + Acyl-carrier protein Day + (9Z)-Hexadecenoic acid Day | cytoplasm Day | - | GRMZM2G090087 | -
fatty-acyl-ACP hydrolase | H2O Day + Decanoyl-[acp] Day -> H+ Day + Acyl-carrier protein Day + Decanoic acid Day | cytoplasm Day | - | LOC100502333 [GRMZM2G001297] | -
fatty-acyl-ACP hydrolase | H2O Day + Tetradecanoyl-[acp] Day -> H+ Day + Acyl-carrier protein Day + Tetradecanoic acid Day | cytoplasm Day | - | LOC100193695 [GRMZM2G004382] | -
Acetyl-CoA:carbon-dioxide ligase (ADP-forming) | ATP Night + Acetyl-CoA Night + HCO3- Night -> Malonyl-CoA Night + ADP Night + Orthophosphate Night + 2 H+ Night | periplasm Night | - | - | -
Acyl-[acyl-carrier-protein]:malonyl-[acyl-carrier-protein] C-acyltransferase (decarboxylating) | Malonyl-[acyl-carrier protein] Night + H+ Night + Acetyl-[acyl-carrier protein] Night -> Acetoacetyl-[acp] Night + CO2 Night + Acyl-carrier protein Night | periplasm Night | - | - | -
acetyl-CoA:[acyl-carrier-protein] S-acetyltransferase | Acyl-carrier protein Night + Acetyl-CoA Night <-> Acetyl-[acyl-carrier protein] Night + CoA Night | periplasm Night | - | - | -
dodecanoyl-[acyl-carrier-protein]:malonyl-[acyl-carrier-protein] C-acyltransferase (decarboxylating) | Dodecanoyl-[acyl-carrier protein] Night + H+ Night + Malonyl-[acyl-carrier protein] Night -> 3-Oxotetradecanoyl-[acp] Night + CO2 Night + Acyl-carrier protein Night | periplasm Night | - | - | -
butyryl-[acyl-carrier protein]:malonyl-[acyl-carrier-protein] C-acyltransferase (decarboxylating) | 15 Butyryl-[acp] Night + 18 H+ Night + 4 Malonyl-[acyl-carrier protein] Night -> 4 3-Oxohexanoyl-[acp] Night + 4 CO2 Night + 15 Acyl-carrier protein Night | periplasm Night | - | - | -
hexanoyl-[acyl-carrier protein]:malonyl-[acyl-carrier-protein] C-acyltransferase (decarboxylating) | Hexanoyl-[acp] Night + H+ Night + Malonyl-[acyl-carrier protein] Night -> 3-Oxooctanoyl-[acp] Night + CO2 Night + Acyl-carrier protein Night | periplasm Night | - | - | -
Octanoyl-[acyl-carrier protein]:malonyl-[acyl-carrier-protein] C-acyltransferase (decarboxylating) | Octanoyl-[acp] Night + H+ Night + Malonyl-[acyl-carrier protein] Night -> 3-Oxodecanoyl-[acp] Night + CO2 Night + Acyl-carrier protein Night | periplasm Night | - | - | -
Decanoyl-[acyl-carrier protein]:malonyl-[acyl-carrier-protein] C-acyltransferase (decarboxylating) | Decanoyl-[acp] Night + H+ Night + Malonyl-[acyl-carrier protein] Night -> 3-Oxododecanoyl-[acp] Night + CO2 Night + Acyl-carrier protein Night | periplasm Night | - | - | -
Tetradecanoyl-[acyl-carrier protein]:malonyl-[acyl-carrier-protein] C-acyltransferase (decarboxylating) | Tetradecanoyl-[acp] Night + H+ Night + Malonyl-[acyl-carrier protein] Night -> 3-Oxohexadecanoyl-[acp] Night + CO2 Night + Acyl-carrier protein Night | periplasm Night | - | - | -
Hexadecanoyl-[acyl-carrier protein]:malonyl-CoA C-acyltransferase(decarboxylating, oxoacyl- and enoyl-reducing) | Hexadecanoyl-[acp] Night + NAD+ Night <-> trans-Hexadec-2-enoyl-[acp] Night + NADH Night + H+ Night | periplasm Night | - | - | -
Palmitate:CoA ligase (AMP-forming) | ATP Night + Hexadecanoic acid Night + CoA Night <-> Diphosphate Night + AMP Night + H+ Night + Palmitoyl-CoA Night | peroxisome Night | - | - | -
(3R)-3-Hydroxybutanoyl-[acyl-carrier-protein] hydro-lyase | (R)-3-Hydroxyhexanoyl-[acp] Night <-> trans-Hex-2-enoyl-[acp] Night + H2O Night | cytoplasm Night | - | - | -
(3R)-3-Hydroxybutanoyl-[acyl-carrier-protein] hydro-lyase | (R)-3-Hydroxyhexanoyl-[acp] Night <-> trans-Hex-2-enoyl-[acp] Night + H2O Night | periplasm Night | - | - | -
fatty-acyl-ACP hydrolase | H2O Night + Octanoyl-[acp] Night -> Octanoic acid Night + H+ Night + Acyl-carrier protein Night | cytoplasm Night | - | - | -
Oleoyl-[acyl-carrier protein] hydrolase | Hexadecanoic acid Night + H+ Night + Acyl-carrier protein Night -> Hexadecanoyl-[acp] Night + H2O Night | cytoplasm Night | - | - | -
Hexadecanoyl-[acyl-carrier protein]:malonyl-CoA C-acyltransferase(decarboxylating, oxoacyl- and enoyl-reducing) | NAD+ Night + Hexadecanoyl-[acp] Night <-> trans-Hexadec-2-enoyl-[acp] Night + NADH Night + H+ Night | cytoplasm Night | - | - | -
rxn07579 | NADH Night + H+ Night + (2E)-Octadecenoyl-[acp] Night <-> NAD+ Night + Octadecanoyl-[acyl-carrier protein] Night | cytoplasm Night | - | - | -
Acyl-[acyl-carrier-protein],hydrogen-donor:oxygen oxidoreductase | Octadecanoyl-[acyl-carrier protein] Night + Oxygen Night + Hydrogen-donor Night <-> 2 H2O Night + Hydrogen-acceptor Night + Oleoyl-[acyl-carrier protein] Night | cytoplasm Night | - | - | -
Oleoyl-[acyl-carrier-protein] hydrolase | Oleoyl-[acyl-carrier protein] Night + H2O Night <-> (9Z)-Octadecenoic acid Night + H+ Night + Acyl-carrier protein Night | cytoplasm Night | - | - | -
dodecanoyl-[acyl-carrier-protein]:malonyl-[acyl-carrier-protein] C-acyltransferase (decarboxylating) | Dodecanoyl-[acyl-carrier protein] Night + H+ Night + Malonyl-[acyl-carrier protein] Night -> 3-Oxotetradecanoyl-[acp] Night + CO2 Night + Acyl-carrier protein Night | cytoplasm Night | - | - | -
acetyl-CoA:[acyl-carrier-protein] S-acetyltransferase | Acyl-carrier protein Night + Acetyl-CoA Night <-> Acetyl-[acyl-carrier protein] Night + CoA Night | cytoplasm Night | - | - | -
Malonyl-CoA:[acyl-carrier-protein] S-malonyltransferase | Malonyl-CoA Night + Acyl-carrier protein Night -> Malonyl-[acyl-carrier protein] Night + CoA Night | cytoplasm Night | - | - | -
butyryl-[acyl-carrier protein]:malonyl-[acyl-carrier-protein] C-acyltransferase (decarboxylating) | 15 Butyryl-[acp] Night + 18 H+ Night + 4 Malonyl-[acyl-carrier protein] Night -> 4 3-Oxohexanoyl-[acp] Night + 4 CO2 Night + 15 Acyl-carrier protein Night | cytoplasm Night | - | - | -
hexanoyl-[acyl-carrier protein]:malonyl-[acyl-carrier-protein] C-acyltransferase (decarboxylating) | Hexanoyl-[acp] Night + H+ Night + Malonyl-[acyl-carrier protein] Night -> 3-Oxooctanoyl-[acp] Night + CO2 Night + Acyl-carrier protein Night | cytoplasm Night | - | - | -
Octanoyl-[acyl-carrier protein]:malonyl-[acyl-carrier-protein] C-acyltransferase (decarboxylating) | Octanoyl-[acp] Night + H+ Night + Malonyl-[acyl-carrier protein] Night -> 3-Oxodecanoyl-[acp] Night + CO2 Night + Acyl-carrier protein Night | cytoplasm Night | - | - | -
Decanoyl-[acyl-carrier protein]:malonyl-[acyl-carrier-protein] C-acyltransferase (decarboxylating) | Decanoyl-[acp] Night + H+ Night + Malonyl-[acyl-carrier protein] Night -> 3-Oxododecanoyl-[acp] Night + CO2 Night + Acyl-carrier protein Night | cytoplasm Night | - | - | -
Tetradecanoyl-[acyl-carrier protein]:malonyl-[acyl-carrier-protein] C-acyltransferase (decarboxylating) | Tetradecanoyl-[acp] Night + H+ Night + Malonyl-[acyl-carrier protein] Night -> 3-Oxohexadecanoyl-[acp] Night + CO2 Night + Acyl-carrier protein Night | cytoplasm Night | - | - | -
3oxoacyl-acp synthase (c18:0) | H+ Night + Malonyl-[acyl-carrier protein] Night + Hexadecanoyl-[acp] Night -> 3-Oxostearoyl-[acp] Night + CO2 Night + Acyl-carrier protein Night | cytoplasm Night | - | - | -
3oxoacyl-acp reductase (c18:0) | NADPH Night + H+ Night + 3-Oxostearoyl-[acp] Night -> 3-Hydroxyoctadecanoyl-[acp] Night + NADP+ Night | cytoplasm Night | - | - | -
3hydroxyacyl-acp dehydratase (c18:0) | 3-Hydroxyoctadecanoyl-[acp] Night -> (2E)-Octadecenoyl-[acp] Night + H2O Night | cytoplasm Night | - | - | -
fatty-acyl-ACP hydrolase | H2O Night + Octadecanoyl-[acyl-carrier protein] Night -> Octadecanoic acid Night + H+ Night + Acyl-carrier protein Night | cytoplasm Night | - | - | -
rxn12017 | Oxygen Night + Hydrogen-donor Night + Hexadecanoyl-[acp] Night -> Hexadecenoyl-[acyl-carrier protein] Night + 2 H2O Night + Hydrogen-acceptor Night | cytoplasm Night | - | - | -
rxn11699 | H2O Night + Hexadecenoyl-[acyl-carrier protein] Night -> (9Z)-Hexadecenoic acid Night + H+ Night + Acyl-carrier protein Night | cytoplasm Night | - | - | -
fatty-acyl-ACP hydrolase | H2O Night + Decanoyl-[acp] Night -> Decanoic acid Night + H+ Night + Acyl-carrier protein Night | cytoplasm Night | - | - | -
fatty-acyl-ACP hydrolase | H2O Night + Tetradecanoyl-[acp] Night -> Tetradecanoic acid Night + H+ Night + Acyl-carrier protein Night | cytoplasm Night | - | - | -

Subsystem: Fatty acid biosynthesis